One subsystem of 1871012.0 (lanl/friendlyNets), a genome-scale metabolic model of Mobilibacterium timonense: 8 reactions and 7 genes.
The model file names no subsystems; reactions are grouped by the subsystem or pathway that their identifiers have in BiGG, VMH, KEGG or MetaCyc, so a group may be only a fragment of its pathway.

reaction | equation | compartment | EC | gene rule | PMID
ATP:4-amino-5-hydroxymethyl-2-methylpyrimidine 5-phosphotransferase | Toxopyrimidine + ATP → 4-Amino-5-phosphomethyl-2-methylpyrimidine + ADP + H+ | cytosol | 2.7.1.49 | MBM6991561.1 | -
ATP:4-amino-2-methyl-5-phosphomethylpyrimidine phosphotransferase | ATP + H+ + 4-Amino-5-phosphomethyl-2-methylpyrimidine → ADP + 4-Amino-2-methyl-5-diphosphomethylpyrimidine | cytosol | 2.7.4.7 | MBM6991561.1 | -
2-methyl-4-amino-5-hydroxymethylpyrimidine-diphosphate:4-methyl-5-(2-phosphoethyl)-thiazole 2-methyl-4-aminopyridine-5-methenyltransferase | 4-Methyl-5--2-phosphoethyl-thiazole + 4-Amino-2-methyl-5-diphosphomethylpyrimidine → Thiamine phosphate + PPi | cytosol | 2.5.1.3 | MBM6991560.1 or MBM6991461.1 | -
thiamine-phosphate diphosphorylase | 2-(2-Carboxy-4-methylthiazol-5-yl)ethyl phosphate + 2 H+ + 4-Amino-2-methyl-5-diphosphomethylpyrimidine → CO2 + PPi + Thiamine phosphate | cytosol | 2.5.1.3 | MBM6991560.1 or MBM6991461.1 | -
thiC (gene name) | S-Adenosyl-L-methionine + AIR ⇌ CO + 5'-Deoxyadenosine + Formate + L-Methionine + H+ + 4-Amino-5-phosphomethyl-2-methylpyrimidine | cytosol | 4.1.99.17 | MBM6991466.1 | -
ATP:thiamine diphosphotransferase | ATP + Thiamin → TPP + AMP + H+ | cytosol | 2.7.6.2 | MBM6991104.1 | -
1-Deoxy-D-xylulose-5-phosphate pyruvate-lyase (carboxylating) | Pyruvate + H+ + Glyceraldehyde3-phosphate → CO2 + 1-deoxy-D-xylulose5-phosphate | cytosol | 2.2.1.7 | MBM6991043.1 | -
ATP:4-methyl-5-(2-hydroxyethyl)-thiazole 2-phosphotransferase | 4-Methyl-5--2-hydroxyethyl-thiazole + ATP → ADP + H+ + 4-Methyl-5--2-phosphoethyl-thiazole | cytosol | 2.7.1.50 | MBM6991559.1 | -

Genes: MBM6991560.1, MBM6991461.1, MBM6991561.1, MBM6991104.1, MBM6991043.1, MBM6991559.1, MBM6991466.1

Subsystem: Thiamine metabolism